A KEGG organism pathway
Organism: Capnocytophaga ochracea (Prokaryotes > Bacteria > Bacteroidota > Capnocytophaga)
Projected from a reference pathway through KEGG orthologs, so not all of it need apply to this organism.
Only part of this genome's gene assignments is listed here.

Reaction sequence 1
1. Oxaloacetate + Acetyl-CoA => Citrate. Citrate + CoA <=> Acetyl-CoA + H2O + Oxaloacetate (R00351, EC 2.3.3.1). Catalysed by citrate synthase: Coch_0969.
2. Citrate => Isocitrate. Citrate <=> cis-Aconitate + H2O (R01325, EC 4.2.1.3). Catalysed by aconitate hydratase A / 2-methylisocitrate dehydratase: Coch_0971. Then: Isocitrate <=> cis-Aconitate + H2O (R01900, EC 4.2.1.3). Catalysed by aconitate hydratase A / 2-methylisocitrate dehydratase: Coch_0971. Alternatively: Citrate <=> Isocitrate (R01324, EC 4.2.1.3). Catalysed by aconitate hydratase A / 2-methylisocitrate dehydratase: Coch_0971.
3. Isocitrate => 2-Oxoglutarate. Isocitrate + NADP+ <=> Oxalosuccinate + NADPH + H+ (R01899, EC 1.1.1.42). Catalysed by isocitrate dehydrogenase: Coch_0970. Then: Oxalosuccinate <=> 2-Oxoglutarate + CO2 (R00268, EC 1.1.1.42). Catalysed by isocitrate dehydrogenase: Coch_0970. Alternatively: Isocitrate + NADP+ <=> 2-Oxoglutarate + CO2 + NADPH + H+ (R00267, EC 1.1.1.42). Catalysed by isocitrate dehydrogenase: Coch_0970.

Further reactions
3-Methyl-2-oxobutanoic acid <=> L-Valine. L-Valine + 2-Oxoglutarate <=> 3-Methyl-2-oxobutanoic acid + L-Glutamate (R01214, EC 2.6.1.42). Catalysed by branched-chain amino acid aminotransferase: Coch_1601.
(S)-3-Methyl-2-oxopentanoic acid <=> L-Isoleucine. L-Isoleucine + 2-Oxoglutarate <=> (S)-3-Methyl-2-oxopentanoic acid + L-Glutamate (R02199, EC 2.6.1.42). Catalysed by branched-chain amino acid aminotransferase: Coch_1601.
N-Acetyl-L-glutamate 5-semialdehyde => N-Acetylornithine. N-Acetylornithine + 2-Oxoglutarate <=> N-Acetyl-L-glutamate 5-semialdehyde + L-Glutamate (R02283, EC 2.6.1.11). Catalysed by acetylornithine/N-succinyldiaminopimelate aminotransferase: Coch_0337.
L-Aspartate => 4-Phospho-L-aspartate. ATP + L-Aspartate <=> ADP + 4-Phospho-L-aspartate (R00480, EC 2.7.2.4). Catalysed by aspartate kinase: Coch_0283.
4-Phospho-L-aspartate => L-Aspartate 4-semialdehyde. L-Aspartate 4-semialdehyde + Orthophosphate + NADP+ <=> 4-Phospho-L-aspartate + NADPH + H+ (R02291, EC 1.2.1.11). Catalysed by aspartate-semialdehyde dehydrogenase: Coch_1863.
2-Oxoglutarate => Succinyl-CoA. 2-Oxoglutarate + CoA + NAD+ <=> Succinyl-CoA + CO2 + NADH + H+ (R08549, EC 1.2.1.105). Catalysed by 2-oxoglutarate dehydrogenase E1 component: Coch_1738; dihydrolipoyl dehydrogenase: Coch_2155, Coch_2179.
2-Oxoadipate => Glutaryl-CoA. 2-Oxoadipate + CoA + NAD+ <=> Glutaryl-CoA + CO2 + NADH + H+ (R01933, EC 1.2.1.-). Catalysed by dihydrolipoyl dehydrogenase: Coch_2155, Coch_2179.
Pyruvate => Acetyl-CoA. Pyruvate + CoA + NAD+ <=> Acetyl-CoA + CO2 + NADH + H+ (R00209, EC 1.2.1.104). Catalysed by pyruvate dehydrogenase E1 component subunit alpha: Coch_0062; pyruvate dehydrogenase E1 component subunit beta: Coch_0672; dihydrolipoyl dehydrogenase: Coch_2155, Coch_2179; pyruvate dehydrogenase E2 component (dihydrolipoyllysine-residue acetyltransferase): Coch_0061.
3-Methyl-2-oxobutanoic acid => 2-Methylpropanoyl-CoA. 3-Methyl-2-oxobutanoic acid + CoA + NAD+ <=> 2-Methylpropanoyl-CoA + CO2 + NADH + H+ (R01210, EC 1.2.1.25). Catalysed by dihydrolipoyl dehydrogenase: Coch_2155, Coch_2179.
2-Oxobutanoate <=> (S)-2-Aminobutanoate. (S)-2-Aminobutanoate + 2-Oxoglutarate <=> 2-Oxobutanoate + L-Glutamate (R10991, EC 2.6.1.42). Catalysed by branched-chain amino acid aminotransferase: Coch_1601.
(S)-3-Methyl-2-oxopentanoic acid => (S)-2-Methylbutanoyl-CoA. (S)-3-Methyl-2-oxopentanoic acid + CoA + NAD+ <=> (S)-2-Methylbutanoyl-CoA + CO2 + NADH + H+ (R03171, EC 1.2.1.25). Catalysed by dihydrolipoyl dehydrogenase: Coch_2155, Coch_2179.
4-Methyl-2-oxopentanoate <=> L-Leucine. L-Leucine + 2-Oxoglutarate <=> 4-Methyl-2-oxopentanoate + L-Glutamate (R01090, EC 2.6.1.42). Catalysed by branched-chain amino acid aminotransferase: Coch_1601.
4-Methyl-2-oxopentanoate => 3-Methylbutanoyl-CoA. 4-Methyl-2-oxopentanoate + CoA + NAD+ <=> 3-Methylbutanoyl-CoA + CO2 + NADH + H+ (R01651, EC 1.2.1.25). Catalysed by dihydrolipoyl dehydrogenase: Coch_2155, Coch_2179.
Links 2-Oxo-5-methylthiopentanoic acid and Homomethionine. 2-Oxo-5-methylthiopentanoic acid + L-Amino acid <=> Homomethionine + 2-Oxo acid (R08622, EC 2.6.1.-). Catalysed by branched-chain amino acid aminotransferase: Coch_1601.
Links 2-Oxo-6-methylthiohexanoic acid and Dihomomethionine. 2-Oxo-6-methylthiohexanoic acid + L-Amino acid <=> Dihomomethionine + 2-Oxo acid (R08626, EC 2.6.1.-). Catalysed by branched-chain amino acid aminotransferase: Coch_1601.

The pathway described above: 2-Oxocarboxylic acid metabolism - Capnocytophaga ochracea
KEGG pathway coc01210
Class: Pathway map

2-Oxocarboxylic acids, also called 2-oxo acids and alpha-keto acids, are the most elementary set of metabolites that includes pyruvate (2-oxopropanoate), 2-oxobutanoate, oxaloacetate (2-oxosuccinate) and 2-oxoglutarate. This diagram illustrates the architecture of chain extension and modification reaction modules for 2-oxocarboxylic acids. The chain extension module RM001 is a tricarboxylic pathway where acetyl-CoA derived carbon is used to extend the chain length by one. The chain modification modules RM002 (including RM032) and RM033, together with a reductive amination step (RC00006 or RC00036), generate basic and branched-chain amino acids, respectively. The modification module RM030 is used in the biosynthesis of glucosinolates, a class of plant secondary metabolites, for conversion to oxime followed by addition of thio-glucose moiety. Furthermore, the chain extension from 2-oxoadipate to 2-oxosuberate is followed by coenzyme B biosynthesis in methonogenic archaea.

Modules complete in this genome
Citrate cycle, first carbon oxidation, oxaloacetate => 2-oxoglutarate (M00010)
Citrate cycle, second carbon oxidation, 2-oxoglutarate => oxaloacetate (M00011)
Pyruvate oxidation, pyruvate => acetyl-CoA (M00307)
